model (kaist-sbml/gem): Fructose and mannose metabolism
Organism: Streptomyces coelicolor A3(2)
8 reactions and 7 genes.

- D-Mannose + ATP => H+ + ADP + D-Mannose 6-phosphate in the cytoplasm. hexokinase (D-mannose:ATP) (EC 2.7.1.1, 2.7.1.7), no gene assigned.
- D-Mannose 1-phosphate <=> D-Mannose 6-phosphate in the cytoplasm. phosphomannomutase (EC 5.4.2.8), encoded by SCO3028 or SCO4916 or SCO1388.
- L-Rhamnose <=> L-Rhamnulose in the cytoplasm. L-rhamnose isomerase (EC 5.3.1.14), no gene assigned.
- L-Rhamnulose + ATP => L-Rhamnulose 1-phosphate + H+ + ADP in the cytoplasm. rhamnulokinase (EC 2.7.1.5), encoded by SCO0814.
- L-Rhamnulose 1-phosphate <=> L-Lactaldehyde + Dihydroxyacetone phosphate in the cytoplasm. Rhamnulose-1-phosphate aldolase (EC 4.1.2.19), no gene assigned.
- D-Fructose 1-phosphate <=> D-Glyceraldehyde + Dihydroxyacetone phosphate in the cytoplasm. D-Fructose 1-phosphate D-glyceraldehyde-3-phosphate-lyase (EC 4.1.2.13), encoded by SCO3649.
- H2O + GDP-D-mannose => GMP + D-Mannose 1-phosphate + 2 H+ in the cytoplasm. GDP-mannose phyrophosphatase (EC 3.6.1.-, 3.6.1.21), encoded by SCO0280.
- GTP + D-Mannose 1-phosphate + H+ => Diphosphate + GDP-D-mannose in the cytoplasm. mannose-1-phosphate guanylyltransferase (EC 2.7.7.13), encoded by SCO1388 or SCO3039.